Citrate cycle (TCA cycle) in Pseudomonas aeruginosa
Subsystem of Pseudomonas_aeruginosa_SPT18_SEED_model (liaochen1988/Source_code_for_Pseudomonas_Metabolomics_Paper), a genome-scale metabolic model of Pseudomonas aeruginosa. It holds 10 reactions and 14 genes.
The model file names no subsystems; reactions are grouped by the subsystem or pathway that their identifiers have in BiGG, VMH, KEGG or MetaCyc, so a group may be only a fragment of its pathway.

- ATP + CoA + Succinate ⇌ ADP + Phosphate + Succinyl-CoA in the cytosol_0. Succinate:CoA ligase (ADP-forming) (EC 6.2.1.5), encoded by fig|287.6646.peg.4146 and fig|287.6646.peg.4145.
- Succinyl-CoA + Dihydrolipoamide ⇌ CoA + S-Succinyldihydrolipoamide in the cytosol_0. succinyl-CoA:enzyme N6-(dihydrolipoyl)lysine S-succinyltransferase (EC 2.3.1.61), encoded by fig|287.6646.peg.4148.
- Lipoamide + 3-Carboxy-1-hydroxypropyl-ThPP ⇌ TPP + S-Succinyldihydrolipoamide in the cytosol_0. 3-Carboxy-1-hydroxypropyl-ThPP:lipoamde (EC 1.2.4.2), encoded by fig|287.6646.peg.4149 or fig|287.6646.peg.6332.
- 2-Oxoglutarate + TPP + H+ → CO2 + 3-Carboxy-1-hydroxypropyl-ThPP in the cytosol_0. 2-Oxoglutarate:Thiamin diphosphate 2-oxidoreductase(decarboxylating (EC 1.2.4.2), encoded by fig|287.6646.peg.4149 or fig|287.6646.peg.6332.
- L-Malate ⇌ H2O + Fumarate in the cytosol_0. S malate hydro lyase fumarate forming (EC 4.2.1.2), encoded by fig|287.6646.peg.5206 or (fig|287.6646.peg.5346 or fig|287.6646.peg.4917).
- NADP + Isocitrate ⇌ NADPH + H+ + Oxalosuccinate in the cytosol_0. Isocitrate:NADP+ oxidoreductase (decarboxylating) (EC 1.1.1.42), encoded by fig|287.6646.peg.2720 or fig|287.6646.peg.2719.
- H+ + Oxalosuccinate → CO2 + 2-Oxoglutarate in the cytosol_0. oxalosuccinate carboxy lyase 2 oxoglutarate forming (EC 1.1.1.42, 4.1.1.-), encoded by fig|287.6646.peg.2719 or fig|287.6646.peg.2720.
- Isocitrate ⇌ H2O + cis-Aconitate in the cytosol_0. isocitrate hydro lyase cis aconitate forming (EC 4.2.1.3), encoded by fig|287.6646.peg.3939 or ((fig|287.6646.peg.3939 or fig|287.6646.peg.4176) and fig|287.6646.peg.4176).
- Citrate ⇌ H2O + cis-Aconitate in the cytosol_0. citrate hydro lyase cis aconitate forming (EC 4.2.1.3, 4.2.1.4), encoded by fig|287.6646.peg.3939 or ((fig|287.6646.peg.4176 or fig|287.6646.peg.3939) and fig|287.6646.peg.4176).
- H2O + Acetyl-CoA + Oxaloacetate → CoA + H+ + Citrate in the cytosol_0. acetyl CoA oxaloacetate C acetyltransferase thioester hydrolysing (EC 2.3.3.1, 2.3.3.16, 2.3.3.3), encoded by fig|287.6646.peg.4154 or fig|287.6646.peg.1261.